Propanoate metabolism - Cereibacter sphaeroides ATCC 17025
KEGG pathway rsq00640
Organism: Cereibacter sphaeroides ATCC 17025 (Prokaryotes > Bacteria > Alphaproteobacteria > Cereibacter)
The steps and any description are KEGG's general ones. This genome's genes are matched to them by orthology.
Class: Metabolism > Carbohydrate metabolism

[Propanoyl-CoA metabolism, propanoyl-CoA => succinyl-CoA (module M00741, complete in this genome)]
1) Propanoyl-CoA => (S)-Methylmalonyl-CoA. ATP + Propanoyl-CoA + HCO3- <=> ADP + Orthophosphate + (S)-Methylmalonyl-CoA (R01859, EC 6.4.1.3). Catalysed by propionyl-CoA carboxylase alpha subunit: Rsph17025_2302; propionyl-CoA carboxylase beta subunit: Rsph17025_2305.
2) (S)-Methylmalonyl-CoA <=> (R)-Methylmalonyl-CoA. (R)-Methylmalonyl-CoA <=> (S)-Methylmalonyl-CoA (R02765, EC 5.1.99.1). Catalysed by methylmalonyl-CoA/ethylmalonyl-CoA epimerase: Rsph17025_0368.
3) (R)-Methylmalonyl-CoA <=> Succinyl-CoA (R00833, EC 5.4.99.2). Catalysed by methylmalonyl-CoA mutase: Rsph17025_2300.

[Further reactions]
* Propenoyl-CoA <=> 3-Hydroxypropionyl-CoA. 3-Hydroxypropionyl-CoA <=> Propenoyl-CoA + H2O (R03045, EC 4.2.1.17). Catalysed by 3-hydroxyacyl-CoA dehydrogenase / enoyl-CoA hydratase / 3-hydroxybutyryl-CoA epimerase: Rsph17025_2296.
* 3-Oxopropanoate => Acetyl-CoA. 3-Oxopropanoate + CoA + NAD+ <=> Acetyl-CoA + CO2 + NADH + H+ (R00705, EC 1.2.1.18, 1.2.1.27). Catalysed by malonate-semialdehyde dehydrogenase (acetylating) / methylmalonate-semialdehyde dehydrogenase: Rsph17025_1389.
* 3-Oxopropanoate => Acetyl-CoA. 3-Oxopropanoate + CoA + NADP+ <=> Acetyl-CoA + CO2 + NADPH + H+ (R00706, EC 1.2.1.18). Catalysed by malonate-semialdehyde dehydrogenase (acetylating) / methylmalonate-semialdehyde dehydrogenase: Rsph17025_1389.
* Propanoyl-CoA <=> Propionyladenylate. Propionyladenylate + CoA <=> AMP + Propanoyl-CoA (R00926, EC 6.2.1.1, 6.2.1.17). Catalysed by acetyl-CoA synthetase: Rsph17025_0782, Rsph17025_0510; propionyl-CoA synthetase: Rsph17025_0273.
* Propionyladenylate <=> Propanoate. ATP + Propanoate <=> Diphosphate + Propionyladenylate (R01354, EC 6.2.1.1, 6.2.1.17). Catalysed by acetyl-CoA synthetase: Rsph17025_0782, Rsph17025_0510; propionyl-CoA synthetase: Rsph17025_0273.
* Propanoyl phosphate <=> Propanoyl-CoA. Propanoyl-CoA + Orthophosphate <=> Propanoyl phosphate + CoA (R00921, EC 2.3.1.8). Catalysed by phosphate acetyltransferase: Rsph17025_2693.
* Thiamin diphosphate + 2-Oxobutanoate => 2-(alpha-Hydroxypropyl)thiamine diphosphate. 2-Oxobutanoate + Thiamin diphosphate <=> 2-(alpha-Hydroxypropyl)thiamine diphosphate + CO2 (R10996, EC 1.2.4.4). Catalysed by 2-oxoisovalerate dehydrogenase E1 component: Rsph17025_2727.
* 2-(alpha-Hydroxypropyl)thiamine diphosphate + Enzyme N6-(lipoyl)lysine <=> Enzyme N6-(S-propyldihydrolipoyl)lysine + Thiamin diphosphate (R10997, EC 1.2.4.4). Catalysed by 2-oxoisovalerate dehydrogenase E1 component: Rsph17025_2727.
* Enzyme N6-(dihydrolipoyl)lysine => Enzyme N6-(lipoyl)lysine. Enzyme N6-(dihydrolipoyl)lysine + NAD+ <=> Enzyme N6-(lipoyl)lysine + NADH + H+ (R07618, EC 1.8.1.4). Catalysed by dihydrolipoyl dehydrogenase: Rsph17025_1847, Rsph17025_0074.
* Propanoate <=> Propanoyl-CoA. Acetyl-CoA + Propanoate <=> Acetate + Propanoyl-CoA (R00928, EC 2.8.3.1). Catalysed by propionate CoA-transferase: Rsph17025_1555, Rsph17025_1541.
* Propanoate <=> Propanoyl phosphate. ATP + Propanoate <=> ADP + Propanoyl phosphate (R01353, EC 2.7.2.1). Catalysed by acetate kinase: Rsph17025_2692.
* Propenoyl-CoA => Propanoyl-CoA. Propanoyl-CoA + NADP+ <=> Propenoyl-CoA + NADPH + H+ (R00919, EC 1.3.1.-). Catalysed by acrylyl-CoA reductase (NADPH): Rsph17025_1586.
* Acetyl-CoA => Malonyl-CoA. ATP + Acetyl-CoA + HCO3- <=> ADP + Orthophosphate + Malonyl-CoA (R00742, EC 6.4.1.2). Catalysed by acetyl-CoA carboxylase, biotin carboxylase subunit: Rsph17025_1454; acetyl-CoA carboxylase carboxyl transferase subunit alpha: Rsph17025_2479; acetyl-CoA carboxylase carboxyl transferase subunit beta: Rsph17025_2986; acetyl-CoA carboxylase biotin carboxyl carrier protein: Rsph17025_1455.
* Malonyl-CoA => Acetyl-CoA. Malonyl-CoA <=> Acetyl-CoA + CO2 (R00233, EC 4.1.1.9). Catalysed by malonyl-CoA decarboxylase: Rsph17025_3567.
* (S)-Methylmalonate semialdehyde => Propanoyl-CoA. (S)-Methylmalonate semialdehyde + CoA + NAD+ <=> Propanoyl-CoA + CO2 + NADH + H+ (R00935, EC 1.2.1.27). Catalysed by malonate-semialdehyde dehydrogenase (acetylating) / methylmalonate-semialdehyde dehydrogenase: Rsph17025_1389.
* Succinate <=> Succinyl-CoA. ATP + Succinate + CoA <=> ADP + Orthophosphate + Succinyl-CoA (R00405, EC 6.2.1.5). Catalysed by succinyl-CoA synthetase alpha subunit: Rsph17025_0078; succinyl-CoA synthetase beta subunit: Rsph17025_0079.
* (S)-Lactate <=> Lactoyl-CoA. Lactoyl-CoA + Propanoate <=> (S)-Lactate + Propanoyl-CoA (R01449, EC 2.8.3.1). Catalysed by propionate CoA-transferase: Rsph17025_1555, Rsph17025_1541.

[Modules complete in this genome]
* Propanoyl-CoA metabolism, propanoyl-CoA => succinyl-CoA (M00741)
